# Metabolic pathways - Candidatus Arsenophonus lipoptenae (part 1 of 3)
KEGG pathway asy01100
Organism: Candidatus Arsenophonus lipoptenae (Prokaryotes > Bacteria > Enterobacteria > Arsenophonus)
The steps and any description are KEGG's general ones. This genome's genes are matched to them by orthology.
Only part of this genome's gene assignments is listed here.
Class: Pathway map

Fatty acid biosynthesis, elongation (module M00083, complete in this genome):
Step 1: Acetyl-[acyl-carrier protein] + Malonyl-[acyl-carrier protein] <=> Acetoacetyl-[acp]. Acetyl-[acyl-carrier protein] + Malonyl-[acyl-carrier protein] <=> Acetoacetyl-[acp] + CO2 + Acyl-carrier protein (R04355, EC 2.3.1.41). Catalysed by 3-oxoacyl-[acyl-carrier-protein] synthase I: fabB (AUT07_00337).
Step 2: Acetoacetyl-[acp] <=> (3R)-3-Hydroxybutanoyl-[acyl-carrier protein]. (3R)-3-Hydroxybutanoyl-[acyl-carrier protein] + NADP+ <=> Acetoacetyl-[acp] + NADPH + H+ (R04533, EC 1.1.1.100). Catalysed by 3-oxoacyl-[acyl-carrier protein] reductase: fabG (AUT07_00074).
Step 3: (3R)-3-Hydroxybutanoyl-[acyl-carrier protein] <=> But-2-enoyl-[acyl-carrier protein]. (3R)-3-Hydroxybutanoyl-[acyl-carrier protein] <=> But-2-enoyl-[acyl-carrier protein] + H2O (R04428, EC 4.2.1.59). Catalysed by 3-hydroxyacyl-[acyl-carrier protein] dehydratase / trans-2-decenoyl-[acyl-carrier protein] isomerase: fabA (AUT07_00496); 3-hydroxyacyl-[acyl-carrier-protein] dehydratase: fabZ (AUT07_00015).
Step 4: But-2-enoyl-[acyl-carrier protein] <=> Butyryl-[acp]. Butyryl-[acp] + NAD+ <=> But-2-enoyl-[acyl-carrier protein] + NADH + H+ (R04429, EC 1.3.1.9). Catalysed by enoyl-[acyl-carrier protein] reductase I: fabI (AUT07_00533). Alternatively: Butyryl-[acp] + NADP+ <=> But-2-enoyl-[acyl-carrier protein] + NADPH + H+ (R04430, EC 1.3.1.10). Catalysed by enoyl-[acyl-carrier protein] reductase I: fabI.
Step 5: Butyryl-[acp] + Malonyl-[acyl-carrier protein] <=> 3-Oxohexanoyl-[acp]. Butyryl-[acp] + Malonyl-[acyl-carrier protein] <=> 3-Oxohexanoyl-[acp] + CO2 + Acyl-carrier protein (R04952, EC 2.3.1.41). Catalysed by 3-oxoacyl-[acyl-carrier-protein] synthase I: fabB.
Step 6: 3-Oxohexanoyl-[acp] <=> (3R)-3-Hydroxyhexanoyl-[acyl-carrier protein]. (3R)-3-Hydroxyhexanoyl-[acyl-carrier protein] + NADP+ <=> 3-Oxohexanoyl-[acp] + NADPH + H+ (R04953, EC 1.1.1.100). Catalysed by 3-oxoacyl-[acyl-carrier protein] reductase: fabG.
Step 7: (3R)-3-Hydroxyhexanoyl-[acyl-carrier protein] <=> trans-Hex-2-enoyl-[acp]. (3R)-3-Hydroxyhexanoyl-[acyl-carrier protein] <=> trans-Hex-2-enoyl-[acp] + H2O (R04954, EC 4.2.1.59). Catalysed by 3-hydroxyacyl-[acyl-carrier protein] dehydratase / trans-2-decenoyl-[acyl-carrier protein] isomerase: fabA; 3-hydroxyacyl-[acyl-carrier-protein] dehydratase: fabZ.
Step 8: trans-Hex-2-enoyl-[acp] <=> Hexanoyl-[acp]. Hexanoyl-[acp] + NAD+ <=> trans-Hex-2-enoyl-[acp] + NADH + H+ (R04955, EC 1.3.1.9). Catalysed by enoyl-[acyl-carrier protein] reductase I: fabI. Alternatively: Hexanoyl-[acp] + NADP+ <=> trans-Hex-2-enoyl-[acp] + NADPH + H+ (R04956, EC 1.3.1.10). Catalysed by enoyl-[acyl-carrier protein] reductase I: fabI.
Step 9: Hexanoyl-[acp] + Malonyl-[acyl-carrier protein] <=> 3-Oxooctanoyl-[acp]. Hexanoyl-[acp] + Malonyl-[acyl-carrier protein] <=> 3-Oxooctanoyl-[acp] + CO2 + Acyl-carrier protein (R04957, EC 2.3.1.41). Catalysed by 3-oxoacyl-[acyl-carrier-protein] synthase I: fabB.
Step 10: 3-Oxooctanoyl-[acp] <=> (3R)-3-Hydroxyoctanoyl-[acyl-carrier protein]. (3R)-3-Hydroxyoctanoyl-[acyl-carrier protein] + NADP+ <=> 3-Oxooctanoyl-[acp] + NADPH + H+ (R04536, EC 1.1.1.100). Catalysed by 3-oxoacyl-[acyl-carrier protein] reductase: fabG.
Step 11: (3R)-3-Hydroxyoctanoyl-[acyl-carrier protein] <=> trans-Oct-2-enoyl-[acp]. (3R)-3-Hydroxyoctanoyl-[acyl-carrier protein] <=> trans-Oct-2-enoyl-[acp] + H2O (R04537, EC 4.2.1.59). Catalysed by 3-hydroxyacyl-[acyl-carrier protein] dehydratase / trans-2-decenoyl-[acyl-carrier protein] isomerase: fabA; 3-hydroxyacyl-[acyl-carrier-protein] dehydratase: fabZ.
Step 12: trans-Oct-2-enoyl-[acp] <=> Octanoyl-[acp]. Octanoyl-[acp] + NAD+ <=> trans-Oct-2-enoyl-[acp] + NADH + H+ (R04958, EC 1.3.1.9). Catalysed by enoyl-[acyl-carrier protein] reductase I: fabI. Alternatively: Octanoyl-[acp] + NADP+ <=> trans-Oct-2-enoyl-[acp] + NADPH + H+ (R04959, EC 1.3.1.10). Catalysed by enoyl-[acyl-carrier protein] reductase I: fabI.
Step 13: Octanoyl-[acp] + Malonyl-[acyl-carrier protein] <=> 3-Oxodecanoyl-[acp]. Octanoyl-[acp] + Malonyl-[acyl-carrier protein] <=> 3-Oxodecanoyl-[acp] + CO2 + Acyl-carrier protein (R04960, EC 2.3.1.41). Catalysed by 3-oxoacyl-[acyl-carrier-protein] synthase I: fabB.
Step 14: 3-Oxodecanoyl-[acp] <=> (3R)-3-Hydroxydecanoyl-[acyl-carrier protein]. (3R)-3-Hydroxydecanoyl-[acyl-carrier protein] + NADP+ <=> 3-Oxodecanoyl-[acp] + NADPH (R04534, EC 1.1.1.100). Catalysed by 3-oxoacyl-[acyl-carrier protein] reductase: fabG.
Step 15: (3R)-3-Hydroxydecanoyl-[acyl-carrier protein] <=> trans-Dec-2-enoyl-[acp]. (3R)-3-Hydroxydecanoyl-[acyl-carrier protein] <=> trans-Dec-2-enoyl-[acp] + H2O (R04535, EC 4.2.1.59). Catalysed by 3-hydroxyacyl-[acyl-carrier protein] dehydratase / trans-2-decenoyl-[acyl-carrier protein] isomerase: fabA; 3-hydroxyacyl-[acyl-carrier-protein] dehydratase: fabZ.
Step 16: trans-Dec-2-enoyl-[acp] <=> Decanoyl-[acp]. Decanoyl-[acp] + NAD+ <=> trans-Dec-2-enoyl-[acp] + NADH + H+ (R04961, EC 1.3.1.9). Catalysed by enoyl-[acyl-carrier protein] reductase I: fabI. Alternatively: Decanoyl-[acp] + NADP+ <=> trans-Dec-2-enoyl-[acp] + NADPH + H+ (R04962, EC 1.3.1.10). Catalysed by enoyl-[acyl-carrier protein] reductase I: fabI.
Step 17: Decanoyl-[acp] + Malonyl-[acyl-carrier protein] <=> 3-Oxododecanoyl-[acp]. Decanoyl-[acp] + Malonyl-[acyl-carrier protein] <=> 3-Oxododecanoyl-[acp] + CO2 + Acyl-carrier protein (R04963, EC 2.3.1.41). Catalysed by 3-oxoacyl-[acyl-carrier-protein] synthase I: fabB.
Step 18: 3-Oxododecanoyl-[acp] <=> (3R)-3-Hydroxydodecanoyl-[acyl-carrier protein]. (3R)-3-Hydroxydodecanoyl-[acyl-carrier protein] + NADP+ <=> 3-Oxododecanoyl-[acp] + NADPH + H+ (R04964, EC 1.1.1.100). Catalysed by 3-oxoacyl-[acyl-carrier protein] reductase: fabG.
Step 19: (3R)-3-Hydroxydodecanoyl-[acyl-carrier protein] <=> trans-Dodec-2-enoyl-[acp]. (3R)-3-Hydroxydodecanoyl-[acyl-carrier protein] <=> trans-Dodec-2-enoyl-[acp] + H2O (R04965, EC 4.2.1.59). Catalysed by 3-hydroxyacyl-[acyl-carrier protein] dehydratase / trans-2-decenoyl-[acyl-carrier protein] isomerase: fabA; 3-hydroxyacyl-[acyl-carrier-protein] dehydratase: fabZ.
Step 20: trans-Dodec-2-enoyl-[acp] <=> Dodecanoyl-[acyl-carrier protein]. Dodecanoyl-[acyl-carrier protein] + NAD+ <=> trans-Dodec-2-enoyl-[acp] + NADH + H+ (R04724, EC 1.3.1.9). Catalysed by enoyl-[acyl-carrier protein] reductase I: fabI. Alternatively: Dodecanoyl-[acyl-carrier protein] + NADP+ <=> trans-Dodec-2-enoyl-[acp] + NADPH + H+ (R04725, EC 1.3.1.10). Catalysed by enoyl-[acyl-carrier protein] reductase I: fabI.
Step 21: Dodecanoyl-[acyl-carrier protein] + Malonyl-[acyl-carrier protein] <=> 3-Oxotetradecanoyl-[acp]. Dodecanoyl-[acyl-carrier protein] + Malonyl-[acyl-carrier protein] <=> 3-Oxotetradecanoyl-[acp] + CO2 + Acyl-carrier protein (R04726, EC 2.3.1.41). Catalysed by 3-oxoacyl-[acyl-carrier-protein] synthase I: fabB.
Step 22: 3-Oxotetradecanoyl-[acp] <=> (3R)-3-Hydroxytetradecanoyl-[acyl-carrier protein]. (3R)-3-Hydroxytetradecanoyl-[acyl-carrier protein] + NADP+ <=> 3-Oxotetradecanoyl-[acp] + NADPH + H+ (R04566, EC 1.1.1.100). Catalysed by 3-oxoacyl-[acyl-carrier protein] reductase: fabG.
Step 23: (3R)-3-Hydroxytetradecanoyl-[acyl-carrier protein] <=> trans-Tetradec-2-enoyl-[acp]. (3R)-3-Hydroxytetradecanoyl-[acyl-carrier protein] <=> trans-Tetradec-2-enoyl-[acp] + H2O (R04568, EC 4.2.1.59). Catalysed by 3-hydroxyacyl-[acyl-carrier protein] dehydratase / trans-2-decenoyl-[acyl-carrier protein] isomerase: fabA; 3-hydroxyacyl-[acyl-carrier-protein] dehydratase: fabZ.
Step 24: trans-Tetradec-2-enoyl-[acp] <=> Tetradecanoyl-[acp]. Tetradecanoyl-[acp] + NAD+ <=> trans-Tetradec-2-enoyl-[acp] + NADH + H+ (R04966, EC 1.3.1.9). Catalysed by enoyl-[acyl-carrier protein] reductase I: fabI. Alternatively: Tetradecanoyl-[acp] + NADP+ <=> trans-Tetradec-2-enoyl-[acp] + NADPH + H+ (R04967, EC 1.3.1.10). Catalysed by enoyl-[acyl-carrier protein] reductase I: fabI.
Step 25: Tetradecanoyl-[acp] + Malonyl-[acyl-carrier protein] <=> 3-Oxohexadecanoyl-[acp]. Tetradecanoyl-[acp] + Malonyl-[acyl-carrier protein] <=> 3-Oxohexadecanoyl-[acp] + CO2 + Acyl-carrier protein (R04968, EC 2.3.1.41). Catalysed by 3-oxoacyl-[acyl-carrier-protein] synthase I: fabB.
Step 26: 3-Oxohexadecanoyl-[acp] <=> (3R)-3-Hydroxypalmitoyl-[acyl-carrier protein]. (3R)-3-Hydroxypalmitoyl-[acyl-carrier protein] + NADP+ <=> 3-Oxohexadecanoyl-[acp] + NADPH + H+ (R04543, EC 1.1.1.100). Catalysed by 3-oxoacyl-[acyl-carrier protein] reductase: fabG.
Step 27: (3R)-3-Hydroxypalmitoyl-[acyl-carrier protein] <=> trans-Hexadec-2-enoyl-[acp]. (3R)-3-Hydroxypalmitoyl-[acyl-carrier protein] <=> trans-Hexadec-2-enoyl-[acp] + H2O (R04544, EC 4.2.1.59). Catalysed by 3-hydroxyacyl-[acyl-carrier protein] dehydratase / trans-2-decenoyl-[acyl-carrier protein] isomerase: fabA; 3-hydroxyacyl-[acyl-carrier-protein] dehydratase: fabZ.
Step 28: trans-Hexadec-2-enoyl-[acp] <=> Hexadecanoyl-[acp]. Hexadecanoyl-[acp] + NAD+ <=> trans-Hexadec-2-enoyl-[acp] + NADH + H+ (R04969, EC 1.3.1.9). Catalysed by enoyl-[acyl-carrier protein] reductase I: fabI. Alternatively: Hexadecanoyl-[acp] + NADP+ <=> trans-Hexadec-2-enoyl-[acp] + NADPH + H+ (R04970, EC 1.3.1.10). Catalysed by enoyl-[acyl-carrier protein] reductase I: fabI.

Tetrahydrofolate biosynthesis, GTP => THF (module M00126, complete in this genome):
Step 1: GTP <=> Formamidopyrimidine nucleoside triphosphate. GTP + H2O <=> Formamidopyrimidine nucleoside triphosphate (R00428, EC 3.5.4.16). Catalysed by GTP cyclohydrolase IA: folE (AUT07_00304).
Step 2: Formamidopyrimidine nucleoside triphosphate <=> 2,5-Diaminopyrimidine nucleoside triphosphate. Formamidopyrimidine nucleoside triphosphate + H2O <=> 2,5-Diaminopyrimidine nucleoside triphosphate + Formate (R05046, EC 3.5.4.16). Catalysed by GTP cyclohydrolase IA: folE.
Step 3: 2,5-Diaminopyrimidine nucleoside triphosphate <=> 2,5-Diamino-6-(5'-triphosphoryl-3',4'-trihydroxy-2'-oxopentyl)-amino-4-oxopyrimidine (R05048, EC 3.5.4.16). Catalysed by GTP cyclohydrolase IA: folE.
Step 4: 2,5-Diamino-6-(5'-triphosphoryl-3',4'-trihydroxy-2'-oxopentyl)-amino-4-oxopyrimidine <=> 7,8-Dihydroneopterin 3'-triphosphate. 7,8-Dihydroneopterin 3'-triphosphate + H2O <=> 2,5-Diamino-6-(5'-triphosphoryl-3',4'-trihydroxy-2'-oxopentyl)-amino-4-oxopyrimidine (R04639, EC 3.5.4.16). Catalysed by GTP cyclohydrolase IA: folE.
Step 5: 7,8-Dihydroneopterin 3'-triphosphate <=> Dihydroneopterin phosphate. 7,8-Dihydroneopterin 3'-triphosphate + H2O <=> Dihydroneopterin phosphate + Diphosphate (R04638, EC 3.6.1.67). Catalysed by dihydroneopterin triphosphate diphosphatase: nudB (AUT07_00654).
Step 6: Dihydroneopterin phosphate <=> 7,8-Dihydroneopterin. Reaction R04621.
Step 7: 7,8-Dihydroneopterin <=> 6-(Hydroxymethyl)-7,8-dihydropterin. 7,8-Dihydroneopterin <=> Glycolaldehyde + 6-(Hydroxymethyl)-7,8-dihydropterin (R03504, EC 4.1.2.25). Catalysed by 7,8-dihydroneopterin aldolase/epimerase/oxygenase: folB (AUT07_00451).
Step 8: 6-(Hydroxymethyl)-7,8-dihydropterin <=> 6-Hydroxymethyl-7,8-dihydropterin diphosphate. ATP + 6-(Hydroxymethyl)-7,8-dihydropterin <=> AMP + 6-Hydroxymethyl-7,8-dihydropterin diphosphate (R03503, EC 2.7.6.3). Catalysed by 2-amino-4-hydroxy-6-hydroxymethyldihydropteridine diphosphokinase: folK (AUT07_00222).
Step 9: From the product of step 7: 6-(Hydroxymethyl)-7,8-dihydropterin <=> Dihydropteroate. 6-(Hydroxymethyl)-7,8-dihydropterin + 4-Aminobenzoate <=> Dihydropteroate + H2O (R03066, EC 2.5.1.15). Catalysed by dihydropteroate synthase: folP (AUT07_00621).
Step 10: From the product of step 8: 6-Hydroxymethyl-7,8-dihydropterin diphosphate <=> Dihydropteroate. 6-Hydroxymethyl-7,8-dihydropterin diphosphate + 4-Aminobenzoate <=> Diphosphate + Dihydropteroate (R03067, EC 2.5.1.15). Catalysed by dihydropteroate synthase: folP.
Step 11: Dihydropteroate <=> Dihydrofolate. ATP + Dihydropteroate + L-Glutamate <=> ADP + Orthophosphate + Dihydrofolate (R02237, EC 6.3.2.12, 6.3.2.17). Catalysed by dihydrofolate synthase / folylpolyglutamate synthase: folC (AUT07_00333).
Step 12: Dihydrofolate <=> Tetrahydrofolate. Tetrahydrofolate + NAD+ <=> Dihydrofolate + NADH + H+ (R00936, EC 1.5.1.3). Catalysed by dihydrofolate reductase: folA (AUT07_00400). Alternatively: Tetrahydrofolate + NADP+ <=> Dihydrofolate + NADPH + H+ (R00939, EC 1.5.1.3). Catalysed by dihydrofolate reductase: folA.

Pimeloyl-ACP biosynthesis, BioC-BioH pathway, malonyl-ACP => pimeloyl-ACP (module M00572, complete in this genome):
Step 1: Malonyl-[acyl-carrier protein] <=> Malonyl-[acp] methyl ester. S-Adenosyl-L-methionine + Malonyl-[acyl-carrier protein] <=> S-Adenosyl-L-homocysteine + Malonyl-[acp] methyl ester (R09543, EC 2.1.1.197). Catalysed by malonyl-CoA O-methyltransferase: bioC (AUT07_00275).
Step 2: Malonyl-[acp] methyl ester <=> 3-Ketoglutaryl-[acp] methyl ester. Malonyl-[acp] methyl ester + Malonyl-[acyl-carrier protein] <=> 3-Ketoglutaryl-[acp] methyl ester + CO2 + Acyl-carrier protein (R10115, EC 2.3.1.41). Catalysed by 3-oxoacyl-[acyl-carrier-protein] synthase I: fabB.
Step 3: 3-Ketoglutaryl-[acp] methyl ester <=> 3-Hydroxyglutaryl-[acp] methyl ester. 3-Ketoglutaryl-[acp] methyl ester + NADPH + H+ <=> 3-Hydroxyglutaryl-[acp] methyl ester + NADP+ (R10116, EC 1.1.1.100). Catalysed by 3-oxoacyl-[acyl-carrier protein] reductase: fabG.
Step 4: 3-Hydroxyglutaryl-[acp] methyl ester <=> Enoylglutaryl-[acp] methyl ester. 3-Hydroxyglutaryl-[acp] methyl ester <=> Enoylglutaryl-[acp] methyl ester + H2O (R10117, EC 4.2.1.59). Catalysed by 3-hydroxyacyl-[acyl-carrier-protein] dehydratase: fabZ.
Step 5: Enoylglutaryl-[acp] methyl ester <=> Glutaryl-[acp] methyl ester. Enoylglutaryl-[acp] methyl ester + NADPH + H+ <=> Glutaryl-[acp] methyl ester + NADP+ (R10118, EC 1.3.1.10). Catalysed by enoyl-[acyl-carrier protein] reductase I: fabI.
Step 6: Glutaryl-[acp] methyl ester <=> 3-Ketopimeloyl-[acp] methyl ester. Glutaryl-[acp] methyl ester + Malonyl-[acyl-carrier protein] <=> 3-Ketopimeloyl-[acp] methyl ester + CO2 + Acyl-carrier protein (R10119, EC 2.3.1.41). Catalysed by 3-oxoacyl-[acyl-carrier-protein] synthase I: fabB.
Step 7: 3-Ketopimeloyl-[acp] methyl ester <=> 3-Hydroxypimeloyl-[acp] methyl ester. 3-Ketopimeloyl-[acp] methyl ester + NADPH + H+ <=> 3-Hydroxypimeloyl-[acp] methyl ester + NADP+ (R10120, EC 1.1.1.100). Catalysed by 3-oxoacyl-[acyl-carrier protein] reductase: fabG.
Step 8: 3-Hydroxypimeloyl-[acp] methyl ester <=> Enoylpimeloyl-[acp] methyl ester. 3-Hydroxypimeloyl-[acp] methyl ester <=> Enoylpimeloyl-[acp] methyl ester + H2O (R10121, EC 4.2.1.59). Catalysed by 3-hydroxyacyl-[acyl-carrier-protein] dehydratase: fabZ.
Step 9: Enoylpimeloyl-[acp] methyl ester <=> Pimeloyl-[acyl-carrier protein] methyl ester. Enoylpimeloyl-[acp] methyl ester + NADPH + H+ <=> Pimeloyl-[acyl-carrier protein] methyl ester + NADP+ (R10122, EC 1.3.1.10). Catalysed by enoyl-[acyl-carrier protein] reductase I: fabI.
Step 10: Pimeloyl-[acyl-carrier protein] methyl ester <=> Pimeloyl-[acyl-carrier protein]. Pimeloyl-[acyl-carrier protein] methyl ester + H2O <=> Pimeloyl-[acyl-carrier protein] + Methanol (R09725, EC 3.1.1.85). Catalysed by pimeloyl-[acyl-carrier protein] methyl ester esterase: bioH (AUT07_00343).

Shikimate pathway, phosphoenolpyruvate + erythrose-4P => chorismate (module M00022, complete in this genome):
Step 1: Phosphoenolpyruvate + D-Erythrose 4-phosphate <=> 2-Dehydro-3-deoxy-D-arabino-heptonate 7-phosphate. Phosphoenolpyruvate + D-Erythrose 4-phosphate + H2O <=> 2-Dehydro-3-deoxy-D-arabino-heptonate 7-phosphate + Orthophosphate (R01826, EC 2.5.1.54). Catalysed by 3-deoxy-7-phosphoheptulonate synthase: aroG (AUT07_00572).
Step 2: 2-Dehydro-3-deoxy-D-arabino-heptonate 7-phosphate <=> 3-Dehydroquinate. 2-Dehydro-3-deoxy-D-arabino-heptonate 7-phosphate <=> 3-Dehydroquinate + Orthophosphate (R03083, EC 4.2.3.4). Catalysed by 3-dehydroquinate synthase: aroB (AUT07_00296).
Step 3: 3-Dehydroquinate <=> 3-Dehydroshikimate. 3-Dehydroquinate <=> 3-Dehydroshikimate + H2O (R03084, EC 4.2.1.10). Catalysed by 3-dehydroquinate dehydratase II: aroQ (AUT07_00424).
Step 4: 3-Dehydroshikimate <=> Shikimate. Shikimate + NADP+ <=> 3-Dehydroshikimate + NADPH + H+ (R02413, EC 1.1.1.25). Catalysed by shikimate dehydrogenase: aroE (AUT07_00478).
Step 5: Shikimate <=> Shikimate 3-phosphate. ATP + Shikimate <=> ADP + Shikimate 3-phosphate (R02412, EC 2.7.1.71). Catalysed by shikimate kinase: aroK (AUT07_00295).
Step 6: Shikimate 3-phosphate <=> 5-O-(1-Carboxyvinyl)-3-phosphoshikimate. Phosphoenolpyruvate + Shikimate 3-phosphate <=> Orthophosphate + 5-O-(1-Carboxyvinyl)-3-phosphoshikimate (R03460, EC 2.5.1.19). Catalysed by 3-phosphoshikimate 1-carboxyvinyltransferase: aroA (AUT07_00570).
Step 7: 5-O-(1-Carboxyvinyl)-3-phosphoshikimate <=> Chorismate. 5-O-(1-Carboxyvinyl)-3-phosphoshikimate <=> Chorismate + Orthophosphate (R01714, EC 4.2.3.5). Catalysed by chorismate synthase: aroC (AUT07_00338).

Pyridoxal phosphate biosynthesis, erythrose-4P => pyridoxal-P (module M00124, complete in this genome):
Step 1: D-Erythrose 4-phosphate <=> 4-Phospho-D-erythronate. D-Erythrose 4-phosphate + NAD+ + H2O <=> 4-Phospho-D-erythronate + NADH + H+ (R01825, EC 1.2.1.72). Catalysed by D-erythrose 4-phosphate dehydrogenase: epd (AUT07_00209).
Step 2: 4-Phospho-D-erythronate <=> 2-Oxo-3-hydroxy-4-phosphobutanoate. 4-Phospho-D-erythronate + NAD+ <=> 2-Oxo-3-hydroxy-4-phosphobutanoate + NADH + H+ (R04210, EC 1.1.1.290). Catalysed by erythronate-4-phosphate dehydrogenase: pdxB (AUT07_00336).
Step 3: 2-Oxo-3-hydroxy-4-phosphobutanoate <=> O-Phospho-4-hydroxy-L-threonine. O-Phospho-4-hydroxy-L-threonine + 2-Oxoglutarate <=> 2-Oxo-3-hydroxy-4-phosphobutanoate + L-Glutamate (R05085, EC 2.6.1.52). Catalysed by phosphoserine aminotransferase: serC (AUT07_00571).
Step 4: O-Phospho-4-hydroxy-L-threonine <=> 2-Amino-3-oxo-4-phosphonooxybutyrate. O-Phospho-4-hydroxy-L-threonine + NAD+ <=> 2-Amino-3-oxo-4-phosphonooxybutyrate + NADH + H+ (R05681, EC 1.1.1.262). Catalysed by 4-hydroxythreonine-4-phosphate dehydrogenase: pdxA (AUT07_00397).
Step 5: 2-Amino-3-oxo-4-phosphonooxybutyrate <=> 3-Amino-2-oxopropyl phosphate. 2-Amino-3-oxo-4-phosphonooxybutyrate <=> 3-Amino-2-oxopropyl phosphate + CO2 (R07406, EC 1.1.1.262). Catalysed by 4-hydroxythreonine-4-phosphate dehydrogenase: pdxA.
Step 6: 3-Amino-2-oxopropyl phosphate <=> Pyridoxine phosphate. 3-Amino-2-oxopropyl phosphate + 1-Deoxy-D-xylulose 5-phosphate <=> Pyridoxine phosphate + Orthophosphate + 2 H2O (R05838, EC 2.6.99.2). Catalysed by pyridoxine 5-phosphate synthase: pdxJ (AUT07_00674).
Step 7: Pyridoxine phosphate <=> Pyridoxal phosphate. Pyridoxine phosphate + Oxygen <=> Hydrogen peroxide + Pyridoxal phosphate (R00278, EC 1.4.3.5). Catalysed by pyridoxamine 5'-phosphate oxidase: pdxH (AUT07_00037).

UDP-MurNAc biosynthesis, Fru-6P => UDP-MurNAc (module M00995, complete in this genome):
Step 1: D-Fructose 6-phosphate <=> D-Glucosamine 6-phosphate. L-Glutamine + D-Fructose 6-phosphate <=> L-Glutamate + D-Glucosamine 6-phosphate (R00768, EC 2.6.1.16). Catalysed by glutamine---fructose-6-phosphate transaminase (isomerizing): glmS (AUT07_00354).
Step 2: D-Glucosamine 6-phosphate <=> alpha-D-Glucosamine 1-phosphate. alpha-D-Glucosamine 1-phosphate <=> D-Glucosamine 6-phosphate (R02060, EC 5.4.2.10). Catalysed by phosphoglucosamine mutase: glmM (AUT07_00622).
Step 3: alpha-D-Glucosamine 1-phosphate <=> N-Acetyl-alpha-D-glucosamine 1-phosphate. Acetyl-CoA + alpha-D-Glucosamine 1-phosphate <=> CoA + N-Acetyl-alpha-D-glucosamine 1-phosphate (R05332, EC 2.3.1.157). Catalysed by bifunctional UDP-N-acetylglucosamine pyrophosphorylase / glucosamine-1-phosphate N-acetyltransferase: glmU (AUT07_00355).
Step 4: N-Acetyl-alpha-D-glucosamine 1-phosphate <=> UDP-N-acetyl-alpha-D-glucosamine. UTP + N-Acetyl-alpha-D-glucosamine 1-phosphate <=> Diphosphate + UDP-N-acetyl-alpha-D-glucosamine (R00416, EC 2.7.7.23). Catalysed by bifunctional UDP-N-acetylglucosamine pyrophosphorylase / glucosamine-1-phosphate N-acetyltransferase: glmU.
Step 5: UDP-N-acetyl-alpha-D-glucosamine <=> UDP-N-acetyl-3-(1-carboxyvinyl)-D-glucosamine. Phosphoenolpyruvate + UDP-N-acetyl-alpha-D-glucosamine <=> UDP-N-acetyl-3-(1-carboxyvinyl)-D-glucosamine + Orthophosphate (R00660, EC 2.5.1.7). Catalysed by UDP-N-acetylglucosamine 1-carboxyvinyltransferase: murA (AUT07_00437).
Step 6: UDP-N-acetyl-3-(1-carboxyvinyl)-D-glucosamine <=> UDP-N-acetylmuramate. UDP-N-acetylmuramate + NAD+ <=> UDP-N-acetyl-3-(1-carboxyvinyl)-D-glucosamine + NADH + H+ (R03191, EC 1.3.1.98). Catalysed by UDP-N-acetylmuramate dehydrogenase: murB (AUT07_00357). Alternatively: UDP-N-acetylmuramate + NADP+ <=> UDP-N-acetyl-3-(1-carboxyvinyl)-D-glucosamine + NADPH + H+ (R03192, EC 1.3.1.98). Catalysed by UDP-N-acetylmuramate dehydrogenase: murB.

De novo pyrimidine biosynthesis, glutamine (+ PRPP) => UMP (module M00051, complete in this genome):
Step 1: L-Glutamine <=> Carbamoyl phosphate. 2 ATP + L-Glutamine + HCO3- + H2O <=> 2 ADP + Orthophosphate + L-Glutamate + Carbamoyl phosphate (R00575, EC 6.3.5.5). Catalysed by carbamoyl-phosphate synthase large subunit: carB (AUT07_00260); carbamoyl-phosphate synthase small subunit: carA (AUT07_00261).
Step 2: Carbamoyl phosphate <=> N-Carbamoyl-L-aspartate. Carbamoyl phosphate + L-Aspartate <=> Orthophosphate + N-Carbamoyl-L-aspartate (R01397, EC 2.1.3.2). Catalysed by aspartate carbamoyltransferase catalytic subunit: pyrB (AUT07_00634); aspartate carbamoyltransferase regulatory subunit: pyrI (AUT07_00633).
Step 3: N-Carbamoyl-L-aspartate <=> (S)-Dihydroorotate. (S)-Dihydroorotate + H2O <=> N-Carbamoyl-L-aspartate (R01993, EC 3.5.2.3). Catalysed by dihydroorotase: pyrC (AUT07_00502).
Step 4: (S)-Dihydroorotate <=> Orotate. (S)-Dihydroorotate + Quinone <=> Orotate + Hydroquinone (R01868, EC 1.3.5.2). Catalysed by dihydroorotate dehydrogenase: pyrD (AUT07_00557).
Step 5: Orotate + 5-Phospho-alpha-D-ribose 1-diphosphate <=> Orotidine 5'-phosphate. Orotidine 5'-phosphate + Diphosphate <=> Orotate + 5-Phospho-alpha-D-ribose 1-diphosphate (R01870, EC 2.4.2.10). Catalysed by orotate phosphoribosyltransferase: pyrE (AUT07_00121).
Step 6: Orotidine 5'-phosphate <=> UMP. Orotidine 5'-phosphate <=> UMP + CO2 (R00965, EC 4.1.1.23). Catalysed by orotidine-5'-phosphate decarboxylase: pyrF (AUT07_00052).

Glycolysis, core module involving three-carbon compounds (module M00002, complete in this genome):
Step 1: Glycerone phosphate <=> D-Glyceraldehyde 3-phosphate. D-Glyceraldehyde 3-phosphate <=> Glycerone phosphate (R01015, EC 5.3.1.1). Catalysed by triosephosphate isomerase (TIM): tpiA (AUT07_00401).
Step 2: D-Glyceraldehyde 3-phosphate <=> 3-Phospho-D-glyceroyl phosphate. D-Glyceraldehyde 3-phosphate + Orthophosphate + NAD+ <=> 3-Phospho-D-glyceroyl phosphate + NADH + H+ (R01061, EC 1.2.1.12). Catalysed by glyceraldehyde 3-phosphate dehydrogenase (phosphorylating): gapA (AUT07_00064).
Step 3: 3-Phospho-D-glyceroyl phosphate <=> 3-Phospho-D-glycerate. ATP + 3-Phospho-D-glycerate <=> ADP + 3-Phospho-D-glyceroyl phosphate (R01512, EC 2.7.2.3). Catalysed by phosphoglycerate kinase: pgk (AUT07_00208).
Step 4: 3-Phospho-D-glycerate <=> 2-Phospho-D-glycerate. 2-Phospho-D-glycerate <=> 3-Phospho-D-glycerate (R01518, EC 5.4.2.11). Catalysed by 2,3-bisphosphoglycerate-dependent phosphoglycerate mutase: gpmA (AUT07_00028).
Step 5: 2-Phospho-D-glycerate <=> Phosphoenolpyruvate. 2-Phospho-D-glycerate <=> Phosphoenolpyruvate + H2O (R00658, EC 4.2.1.11). Catalysed by enolase 1/2/3: eno (AUT07_00215).
Step 6: Phosphoenolpyruvate <=> Pyruvate. ATP + Pyruvate <=> ADP + Phosphoenolpyruvate (R00200, EC 2.7.1.40). Catalysed by pyruvate kinase: pykF (AUT07_00090).

ADP-LDmanHep biosynthesis, sedoheptulose-7P => ADP-LDmanHep (module M00064, complete in this genome):
Step 1: Sedoheptulose 7-phosphate <=> D-glycero-beta-D-manno-Heptose 7-phosphate (R05645, EC 5.3.1.28). Catalysed by D-sedoheptulose 7-phosphate isomerase: gmhA (AUT07_00538).
Step 2: D-glycero-beta-D-manno-Heptose 7-phosphate <=> D-glycero-beta-D-manno-Heptose 1,7-bisphosphate. ATP + D-glycero-beta-D-manno-Heptose 7-phosphate <=> ADP + D-glycero-beta-D-manno-Heptose 1,7-bisphosphate (R05646, EC 2.7.1.167). Catalysed by D-beta-D-heptose 7-phosphate kinase / D-beta-D-heptose 1-phosphate adenosyltransferase: hldE (AUT07_00449).
Step 3: D-glycero-beta-D-manno-Heptose 1,7-bisphosphate <=> D-glycero-beta-D-manno-Heptose 1-phosphate. D-glycero-beta-D-manno-Heptose 1,7-bisphosphate + H2O <=> D-glycero-beta-D-manno-Heptose 1-phosphate + Orthophosphate (R05647, EC 3.1.3.82). Catalysed by D-glycero-D-manno-heptose 1,7-bisphosphate phosphatase: gmhB (AUT07_00387).
Step 4: D-glycero-beta-D-manno-Heptose 1-phosphate <=> ADP-D-glycero-beta-D-manno-heptose. ATP + D-glycero-beta-D-manno-Heptose 1-phosphate <=> Diphosphate + ADP-D-glycero-beta-D-manno-heptose (R05644, EC 2.7.7.70). Catalysed by D-beta-D-heptose 7-phosphate kinase / D-beta-D-heptose 1-phosphate adenosyltransferase: hldE.
Step 5: ADP-D-glycero-beta-D-manno-heptose <=> ADP-L-glycero-beta-D-manno-heptose (R05176, EC 5.1.3.20). Catalysed by ADP-L-glycero-D-manno-heptose 6-epimerase: hldD (AUT07_00135).

Pentose phosphate pathway, oxidative phase, glucose-6P => ribulose-5P (module M00006, complete in this genome):
Step 1: beta-D-Glucose 6-phosphate <=> D-Glucono-1,5-lactone 6-phosphate. beta-D-Glucose 6-phosphate + NADP+ <=> D-Glucono-1,5-lactone 6-phosphate + NADPH + H+ (R02736, EC 1.1.1.363, 1.1.1.49). Catalysed by glucose-6-phosphate 1-dehydrogenase: zwf (AUT07_00669). Alternatively: beta-D-Glucose 6-phosphate + NAD+ <=> D-Glucono-1,5-lactone 6-phosphate + NADH + H+ (R10907, EC 1.1.1.363). Catalysed by glucose-6-phosphate 1-dehydrogenase: zwf.
Step 2: D-Glucono-1,5-lactone 6-phosphate <=> 6-Phospho-D-gluconate. D-Glucono-1,5-lactone 6-phosphate + H2O <=> 6-Phospho-D-gluconate (R02035, EC 3.1.1.31). Catalysed by 6-phosphogluconolactonase: pgl (AUT07_00271).
Step 3: 6-Phospho-D-gluconate <=> D-Ribulose 5-phosphate. 6-Phospho-D-gluconate + NADP+ <=> D-Ribulose 5-phosphate + CO2 + NADPH + H+ (R01528, EC 1.1.1.44). Catalysed by 6-phosphogluconate dehydrogenase: gnd (AUT07_00301). Alternatively: 6-Phospho-D-gluconate + NAD+ <=> D-Ribulose 5-phosphate + CO2 + NADH + H+ (R10221, EC 1.1.1.343). Catalysed by 6-phosphogluconate dehydrogenase: gnd.

Coenzyme A biosynthesis, pantothenate => CoA (module M00120, complete in this genome):
Step 1: Pantothenate <=> D-4'-Phosphopantothenate. ATP + Pantothenate <=> ADP + D-4'-Phosphopantothenate (R03018, EC 2.7.1.33). Catalysed by type I pantothenate kinase: coaA (AUT07_00359).
Step 2: D-4'-Phosphopantothenate <=> (R)-4'-Phosphopantothenoyl-L-cysteine. CTP + D-4'-Phosphopantothenate + L-Cysteine <=> CMP + Diphosphate + (R)-4'-Phosphopantothenoyl-L-cysteine (R04231, EC 6.3.2.5). Catalysed by phosphopantothenoylcysteine decarboxylase / phosphopantothenate---cysteine ligase: coaBC (AUT07_00123).
Step 3: (R)-4'-Phosphopantothenoyl-L-cysteine <=> Pantetheine 4'-phosphate. (R)-4'-Phosphopantothenoyl-L-cysteine <=> Pantetheine 4'-phosphate + CO2 (R03269, EC 4.1.1.36). Catalysed by phosphopantothenoylcysteine decarboxylase / phosphopantothenate---cysteine ligase: coaBC.
Step 4: Pantetheine 4'-phosphate <=> Dephospho-CoA. ATP + Pantetheine 4'-phosphate <=> Diphosphate + Dephospho-CoA (R03035, EC 2.7.7.3). Catalysed by pantetheine-phosphate adenylyltransferase: coaD (AUT07_00131).
Step 5: Dephospho-CoA <=> CoA. ATP + Dephospho-CoA <=> ADP + CoA (R00130, EC 2.7.1.24). Catalysed by dephospho-CoA kinase: coaE (AUT07_00154).

Biotin biosynthesis, pimeloyl-ACP/CoA => biotin (module M00123, complete in this genome):
Step 1: Pimeloyl-[acyl-carrier protein] <=> 8-Amino-7-oxononanoate. Pimeloyl-[acyl-carrier protein] + L-Alanine <=> 8-Amino-7-oxononanoate + Acyl-carrier protein + CO2 (R10124, EC 2.3.1.47). Catalysed by 8-amino-7-oxononanoate synthase: bioF (AUT07_00274).
Step 2: New starting compound: Pimeloyl-CoA <=> 8-Amino-7-oxononanoate. Pimeloyl-CoA + L-Alanine <=> 8-Amino-7-oxononanoate + CoA + CO2 (R03210, EC 2.3.1.47). Catalysed by 8-amino-7-oxononanoate synthase: bioF.
Step 3: 8-Amino-7-oxononanoate <=> 7,8-Diaminononanoate. S-Adenosyl-L-methionine + 8-Amino-7-oxononanoate <=> S-Adenosyl-4-methylthio-2-oxobutanoate + 7,8-Diaminononanoate (R03231, EC 2.6.1.62). Catalysed by adenosylmethionine---8-amino-7-oxononanoate aminotransferase: bioA (AUT07_00272).
Step 4: 7,8-Diaminononanoate <=> Dethiobiotin. ATP + 7,8-Diaminononanoate + CO2 <=> ADP + Orthophosphate + Dethiobiotin (R03182, EC 6.3.3.3). Catalysed by dethiobiotin synthetase: bioD (AUT07_00276).
Step 5: Dethiobiotin <=> Biotin. Dethiobiotin + Sulfur donor + 2 S-Adenosyl-L-methionine + 2 e- + 2 H+ <=> Biotin + 2 L-Methionine + 2 5'-Deoxyadenosine (R01078, EC 2.8.1.6). Catalysed by biotin synthase: bioB (AUT07_00273).

CMP-KDO biosynthesis, ribulose-5P => CMP-KDO (module M00063, complete in this genome):
Step 1: D-Ribulose 5-phosphate <=> D-Arabinose 5-phosphate. D-Arabinose 5-phosphate <=> D-Ribulose 5-phosphate (R01530, EC 5.3.1.13). Catalysed by arabinose-5-phosphate isomerase: kdsD (AUT07_00435).
Step 2: D-Arabinose 5-phosphate <=> 3-Deoxy-D-manno-octulosonate 8-phosphate. 3-Deoxy-D-manno-octulosonate 8-phosphate + Orthophosphate <=> Phosphoenolpyruvate + D-Arabinose 5-phosphate + H2O (R03254, EC 2.5.1.55). Catalysed by 2-dehydro-3-deoxyphosphooctonate aldolase (KDO 8-P synthase): kdsA (AUT07_00523).
Step 3: 3-Deoxy-D-manno-octulosonate 8-phosphate <=> 3-Deoxy-D-manno-octulosonate. 3-Deoxy-D-manno-octulosonate 8-phosphate + H2O <=> 3-Deoxy-D-manno-octulosonate + Orthophosphate (R03350, EC 3.1.3.45). Catalysed by 3-deoxy-D-manno-octulosonate 8-phosphate phosphatase (KDO 8-P phosphatase): kdsC (AUT07_00434).
Step 4: 3-Deoxy-D-manno-octulosonate <=> CMP-3-deoxy-D-manno-octulosonate. CTP + 3-Deoxy-D-manno-octulosonate <=> Diphosphate + CMP-3-deoxy-D-manno-octulosonate (R03351, EC 2.7.7.38). Catalysed by 3-deoxy-manno-octulosonate cytidylyltransferase (CMP-KDO synthetase): kdsB (AUT07_00563).

Fatty acid biosynthesis, initiation (module M00082, complete in this genome):
Step 1: Acetyl-CoA <=> Malonyl-CoA. ATP + Acetyl-CoA + HCO3- <=> ADP + Orthophosphate + Malonyl-CoA (R00742, EC 6.4.1.2). Catalysed by acetyl-CoA carboxylase, biotin carboxylase subunit: accC (AUT07_00422); acetyl-CoA carboxylase carboxyl transferase subunit alpha: accA (AUT07_00011); acetyl-CoA carboxylase carboxyl transferase subunit beta: accD (AUT07_00334); acetyl-CoA carboxylase biotin carboxyl carrier protein: accB (AUT07_00423).
Step 2: Malonyl-CoA <=> Malonyl-[acyl-carrier protein]. Malonyl-CoA + Acyl-carrier protein <=> CoA + Malonyl-[acyl-carrier protein] (R01626, EC 2.3.1.39). Catalysed by [acyl-carrier-protein] S-malonyltransferase: fabD (AUT07_00073).
Step 3: From the substrate of step 1: Acetyl-CoA <=> Acetyl-[acyl-carrier protein]. Reaction R01624.
Step 4: Acetyl-[acyl-carrier protein] + Malonyl-[acyl-carrier protein] <=> Acetoacetyl-[acp]. Reaction R04355 (fabB), as in step 1 of module M00083.
  Alternative to steps 3-4: Acetyl-CoA + Malonyl-[acyl-carrier protein] <=> Acetoacetyl-[acp]. Acetyl-CoA + Malonyl-[acyl-carrier protein] <=> Acetoacetyl-[acp] + CoA + CO2 (R10707, EC 2.3.1.180). Catalysed by 3-oxoacyl-[acyl-carrier-protein] synthase III: fabH (AUT07_00072).
